Phosphatidylethanolamine Biosynthesis PE(20:4(8Z,11Z,14Z,17Z)-2OH(5S,6R)/16:0) (SMP0127499, PW129118)

Organism: Homo sapiens
Category: Metabolic

Summary:
Phosphatidylethanolamines (PE) are a class of phospholipids that incorporate a phosphoric acid headgroup into a diacylglycerol backbone. They are the second most abundant phospholipid in eukaryotic cell membranes, and contrary to phosphatidylcholine, it is concentrated with phosphatidylserine in the cell membrane's inner leaflet. In Homo sapiens, there exist two phosphatidylethanolamine biosynthesis pathways. In the visualization, all enzymes that are dark green in colour are membrane-localized. The first pathway synthesizes phosphatidylethanolamine from ethanolamine via the Kennedy pathway. First, the cytosol-localized enzyme choline/ethanolamine kinase catalyzes the conversion of choline into phosphocholine. Second, choline-phosphate cytidylyltransferase, localized to the endoplasmic reticulum membrane, catalyzes the conversion of phosphocholine to CDP-choline. Last, choline/ethanolaminephosphotransferase catalyzes phosphatidylcholine biosynthesis from CDP-choline. It requires either magnesium or manganese ions as cofactors. Phosphatidylethanolamine is also synthesized from phosphatidylserine at the mitochondrial inner membrane by phosphatidylserine decarboxylase. Phosphatidylserine, itself, is synthesized using a base-exchange reaction with phosphatidylcholine. This reaction is catalyzed by phosphatidylserine synthase which is located in the endoplasmic reticulum membrane.

Reactions among these elements:
1. Ethanolamine + Adenosine triphosphate => O-Phosphoethanolamine + Adenosine diphosphate + Hydrogen Ion; catalyst: Choline/ethanolamine kinase (CHKA)
2. Cytidine triphosphate + O-Phosphoethanolamine => Pyrophosphate + CDP-ethanolamine; catalyst: Ethanolamine-phosphate cytidylyltransferase (PCYT2)

Proteins:
Choline/ethanolamine kinase (CHKB, Q9Y259); Ethanolamine-phosphate cytidylyltransferase (PCYT2, Q99447); PhosphatidylSerine SYnthase; Choline/EthanolaminePhosphoTransferase

Genes in the diagram:
CHKA, PTDSS1, PISD, CEPT1

Metabolites:
Adenosine diphosphate; Adenosine triphosphate; Carbon dioxide; CDP-ethanolamine; Choline; Cytidine monophosphate; Cytidine triphosphate; Ethanolamine; Hydrogen Ion; L-Serine; O-Phosphoethanolamine; Phosphatidylcholine; Pyrophosphate

References:
PMID 22791820, PMID 10893425, PMID 19915674, PMID 1618328, PMID 16554811, PMID 15489334, PMID 9083101, PMID 14702039